Phenylalanine, tyrosine and tryptophan biosynthesis in an organism or community that the file does not name
Subsystem of S75_minglc_871_04-11-2021 (andreas-wagner-uzh/community-assembly-2022), a genome-scale metabolic model of an organism or community that the file does not name. It holds 4 reactions.
The model file names no subsystems; reactions are grouped by the subsystem or pathway that their identifiers have in BiGG, VMH, KEGG or MetaCyc, so a group may be only a fragment of its pathway.

- NAD + quin <-> NADH + H+ + 3dhq in the cytosol. Quinate:NAD+ 5-oxidoreductase, no gene assigned.
- Pyrroloquinoline-quinone + quin <-> 3dhq + PQQH2 in the cytosol. Quinate:pyrroloquinoline-quinone 5-oxidoreductase, no gene assigned.
- 2-Oxoglutarate + Pretyrosine <-> L-Glutamate + pphn in the cytosol. L-arogenate:2-oxoglutarate aminotransferase, no gene assigned.
- NH3 + chor -> H2O + Pyruvate + anth in the cytosol. Chorismate pyruvate-lyase (amino-accepting), no gene assigned.